One subsystem of Gut microbiome atlas model msp_0985, a genome-scale metabolic model of [Mycoplasma] sp. CAG:472 (metagenomic species pangenome msp_0985): 6 reactions.
The model file names no subsystems; reactions are grouped by the subsystem or pathway that their identifiers have in BiGG, VMH, KEGG or MetaCyc, so a group may be only a fragment of its pathway.

1. Selenomethionine methanethiol-lyase (deaminating), EC 4.4.1.11
   H2O + Selenomethionine <=> NH3 + 2-Oxobutyrate + Methaneselenol  (cytosol)

2. O-Succinyl-L-homoserine succinate-lyase (adding cysteine), EC 2.5.1.48
   Selenocysteine + O-Succinylhomoserine <=> Succinate + H+ + Selenocystathionine  (cytosol)

3. Selenocystathionine L-homocysteine-lyase (deaminating), EC 4.4.1.8
   H2O + Selenocystathionine => NH3 + Pyruvate + Selenohomocysteine  (cytosol)

4. O-Phosphorylhomoserine succinate-lyase (adding cysteine), EC 2.5.1.48
   Selenocysteine + O-Phosphorylhomoserine <=> Phosphate + H+ + Selenocystathionine  (cytosol)

5. selenocysteine synthase, EC 2.9.1.1
   2 H+ + Selenophosphate + L-Seryl-tRNA(Sec) <=> Phosphate + L-Selenocysteinyl-tRNA(Sec)  (cytosol)

6. Hydrogen selenide:NADP+ oxidoreductase, EC 1.8.1.-
   3 NADPH + 3 H+ + Selenite => 3 H2O + 3 NADP + Selenide  (cytosol)

Subsystem: Selenocompound metabolism